A KEGG organism pathway
Organism: Escherichia coli O139:H28 E24377A (ETEC) (Prokaryotes > Bacteria > Enterobacteria > Escherichia)
Derived from the reference map by orthology, which does not show that the pathway is active here.

Reactions:
L-Tyrosine <=> 3-(4-Hydroxyphenyl)pyruvate. L-Tyrosine + 2-Oxoglutarate <=> 3-(4-Hydroxyphenyl)pyruvate + L-Glutamate (R00734, EC 2.6.1.1, 2.6.1.57, 2.6.1.9). Catalysed by aspartate aminotransferase: aspC (EcE24377A_1027); histidinol-phosphate aminotransferase: hisC (EcE24377A_2312); aromatic-amino-acid transaminase: tyrB (EcE24377A_4606).
Prephenate => 3-(4-Hydroxyphenyl)pyruvate. Prephenate + NAD+ <=> 3-(4-Hydroxyphenyl)pyruvate + CO2 + NADH + H+ (R01728, EC 1.3.1.12). Catalysed by chorismate mutase / prephenate dehydrogenase: tyrA (EcE24377A_2884).

This pathway is Novobiocin biosynthesis - Escherichia coli O139:H28 E24377A (ETEC).
KEGG pathway ecw00401
Class: Metabolism > Biosynthesis of other secondary metabolites
